Biosynthesis of nucleotide sugars - Staphylococcus aureus subsp. aureus 6850 (MSSA)
KEGG pathway saue01250
Organism: Staphylococcus aureus subsp. aureus 6850 (MSSA) (Prokaryotes > Bacteria > Bacilli > Staphylococcus)
Projected from a reference pathway through KEGG orthologs, so not all of it need apply to this organism.
Class: Pathway map

UDP-MurNAc biosynthesis, Fru-6P => UDP-MurNAc (module M00995, complete in this genome):
Step 1: D-Fructose 6-phosphate => D-Glucosamine 6-phosphate. L-Glutamine + D-Fructose 6-phosphate <=> L-Glutamate + D-Glucosamine 6-phosphate (R00768, EC 2.6.1.16). Catalysed by glutamine---fructose-6-phosphate transaminase (isomerizing): glmS (RSAU_001991).
Step 2: D-Glucosamine 6-phosphate => alpha-D-Glucosamine 1-phosphate. alpha-D-Glucosamine 1-phosphate <=> D-Glucosamine 6-phosphate (R02060, EC 5.4.2.10). Catalysed by phosphoglucosamine mutase: glmM (RSAU_001997).
Step 3: alpha-D-Glucosamine 1-phosphate => N-Acetyl-alpha-D-glucosamine 1-phosphate. Acetyl-CoA + alpha-D-Glucosamine 1-phosphate <=> CoA + N-Acetyl-alpha-D-glucosamine 1-phosphate (R05332, EC 2.3.1.157). Catalysed by bifunctional UDP-N-acetylglucosamine pyrophosphorylase / glucosamine-1-phosphate N-acetyltransferase: glmU (RSAU_000438).
Step 4: N-Acetyl-alpha-D-glucosamine 1-phosphate => UDP-N-acetyl-alpha-D-glucosamine. UTP + N-Acetyl-alpha-D-glucosamine 1-phosphate <=> Diphosphate + UDP-N-acetyl-alpha-D-glucosamine (R00416, EC 2.7.7.23). Catalysed by bifunctional UDP-N-acetylglucosamine pyrophosphorylase / glucosamine-1-phosphate N-acetyltransferase: glmU.
Step 5: UDP-N-acetyl-alpha-D-glucosamine => UDP-N-acetyl-3-(1-carboxyvinyl)-D-glucosamine. Phosphoenolpyruvate + UDP-N-acetyl-alpha-D-glucosamine <=> UDP-N-acetyl-3-(1-carboxyvinyl)-D-glucosamine + Orthophosphate (R00660, EC 2.5.1.7). Catalysed by UDP-N-acetylglucosamine 1-carboxyvinyltransferase: murAA (RSAU_001938), murAB (RSAU_001962).
Step 6: UDP-N-acetyl-3-(1-carboxyvinyl)-D-glucosamine => UDP-N-acetylmuramate. UDP-N-acetylmuramate + NAD+ <=> UDP-N-acetyl-3-(1-carboxyvinyl)-D-glucosamine + NADH + H+ (R03191, EC 1.3.1.98). Catalysed by UDP-N-acetylmuramate dehydrogenase: murB (RSAU_000713). Alternatively: UDP-N-acetylmuramate + NADP+ <=> UDP-N-acetyl-3-(1-carboxyvinyl)-D-glucosamine + NADPH + H+ (R03192, EC 1.3.1.98). Catalysed by UDP-N-acetylmuramate dehydrogenase: murB.

UDP-L-FucNAc biosynthesis, UDP-GlcNAc => UDP-L-FucNAc (module M00923, complete in this genome):
Step 1: UDP-N-acetyl-alpha-D-glucosamine => UDP-2-acetamido-2,6-dideoxy-beta-L-arabino-hexos-4-ulose. UDP-N-acetyl-alpha-D-glucosamine <=> UDP-2-acetamido-2,6-dideoxy-beta-L-arabino-hexos-4-ulose + H2O (R09697, EC 4.2.1.115). Catalysed by UDP-N-acetylglucosamine 4,6-dehydratase: capE (RSAU_000107).
Step 2: UDP-2-acetamido-2,6-dideoxy-beta-L-arabino-hexos-4-ulose <=> UDP-2-acetamido-2,6-dideoxy-beta-L-lyxo-4-hexulose (R12553, EC 1.1.1.367). Catalysed by UDP-2-acetamido-2,6-beta-L-arabino-hexul-4-ose reductase: capF (RSAU_000108).
Step 3: UDP-2-acetamido-2,6-dideoxy-beta-L-lyxo-4-hexulose => UDP-2-acetamido-2,6-dideoxy-beta-L-talose. UDP-2-acetamido-2,6-dideoxy-beta-L-lyxo-4-hexulose + NADPH + H+ <=> UDP-2-acetamido-2,6-dideoxy-beta-L-talose + NADP+ (R12552, EC 1.1.1.367). Catalysed by UDP-2-acetamido-2,6-beta-L-arabino-hexul-4-ose reductase: capF.
Step 4: UDP-2-acetamido-2,6-dideoxy-beta-L-talose <=> UDP-N-acetyl-beta-L-fucosamine (R10676, EC 5.1.3.28). Catalysed by UDP-N-acetyl-L-fucosamine synthase: capG (RSAU_000109).

UDP-Glc biosynthesis, Glc => UDP-Glc (module M00549, complete in this genome):
Step 1: alpha-D-Glucose => alpha-D-Glucose 6-phosphate. ATP + alpha-D-Glucose <=> ADP + alpha-D-Glucose 6-phosphate (R01786, EC 2.7.1.2). Catalysed by glucokinase: glkA (RSAU_001412).
Step 2: alpha-D-Glucose 6-phosphate => D-Glucose 1-phosphate. D-Glucose 1-phosphate <=> alpha-D-Glucose 6-phosphate (R00959, EC 5.4.2.2). Catalysed by phosphoglucomutase: RSAU_002334.
Step 3: D-Glucose 1-phosphate => UDP-glucose. UTP + D-Glucose 1-phosphate <=> Diphosphate + UDP-glucose (R00289, EC 2.7.7.9). Catalysed by UTP--glucose-1-phosphate uridylyltransferase: galU (RSAU_002339).

UDP-ManNAcA biosynthesis, UDP-GlcNAc => UDP-ManNAcA (module M01014, complete in this genome):
Step 1: UDP-N-acetyl-alpha-D-glucosamine <=> UDP-N-acetyl-D-mannosamine (R00420, EC 5.1.3.14). Catalysed by UDP-N-acetylglucosamine 2-epimerase (non-hydrolysing): capP (RSAU_000118), mnaA (RSAU_001949).
Step 2: UDP-N-acetyl-D-mannosamine => UDP-N-acetyl-D-mannosaminouronate. UDP-N-acetyl-D-mannosamine + 2 NAD+ + H2O <=> UDP-N-acetyl-D-mannosaminouronate + 2 NADH + 2 H+ (R03317, EC 1.1.1.336). Catalysed by UDP-N-acetyl-D-mannosaminuronic acid dehydrogenase: capO (RSAU_000117).

Further reactions:
UDP-N-acetyl-alpha-D-glucosamine => UDP-2-acetamido-4-dehydro-2,6-dideoxyglucose. UDP-N-acetyl-alpha-D-glucosamine <=> UDP-2-acetamido-4-dehydro-2,6-dideoxyglucose + H2O (R10266, EC 4.2.1.135). Catalysed by UDP-N-acetylglucosamine 4,6-dehydratase: capD (RSAU_000106).
D-Fructose 6-phosphate <=> D-Mannose 6-phosphate. D-Mannose 6-phosphate <=> D-Fructose 6-phosphate (R00772, EC 5.3.1.8). Catalysed by mannose-6-phosphate isomerase: manA1 (RSAU_001980), manA2 (RSAU_002485).
UDP-glucose <=> UDP-alpha-D-galactose (R00291, EC 5.1.3.2). Catalysed by UDP-glucose 4-epimerase: RSAU_000082.
alpha-D-Glucose 6-phosphate <=> D-Fructose 6-phosphate (R13199, EC 5.3.1.9). Catalysed by glucose-6-phosphate isomerase: pgi (RSAU_000839).
D-Fructose => D-Fructose 6-phosphate. ATP + D-Fructose <=> ADP + D-Fructose 6-phosphate (R00760, EC 2.7.1.4). Catalysed by fructokinase: pfkB (RSAU_001873).

Modules complete in this genome:
UDP-Glc biosynthesis, Glc => UDP-Glc (M00549)
UDP-L-FucNAc biosynthesis, UDP-GlcNAc => UDP-L-FucNAc (M00923)
UDP-GlcNAc biosynthesis, prokaryotes, Fru-6P => UDP-GlcNAc (M00909)
UDP-MurNAc biosynthesis, Fru-6P => UDP-MurNAc (M00995)
UDP-ManNAcA biosynthesis, UDP-GlcNAc => UDP-ManNAcA (M01014)
